Aminobenzoate degradation in Leptospira interrogans serovar Copenhageni str. Fiocruz L1-130
Subsystem of 267671.5 (emmamglass/PATHGENN), a genome-scale metabolic model of Leptospira interrogans serovar Copenhageni str. Fiocruz L1-130. It holds 4 reactions and 8 genes.
The model file names no subsystems; reactions are grouped by the subsystem or pathway that their identifiers have in BiGG, VMH, KEGG or MetaCyc, so a group may be only a fragment of its pathway.
The model names genes by KEGG entries, such as got:AXE85_03695. These are probably homologs, not this organism's own genes.

1. 4-Nitrophenylphosphatase, EC 3.1.3.1, 3.1.3.2, 3.1.3.41
   4-Nitrophenyl phosphate + H2O <-> PNP + Phosphate  (cytosol)
   Genes: got:AXE85_03695

2. Benzoyl phosphate phosphohydrolase, EC 3.6.1.7
   Benzoyl phosphate + H2O -> Benzoate + Phosphate + H+  (cytosol)
   Genes: lil:LA_3975

3. 4-Hydroxybenzoate Carboxy-Lyase (Phenol-Forming), EC 4.1.1.61
   4-Hydroxybenzoate + H+ -> Phenol + CO2  (cytosol)
   Genes: lic:LIC_11615 or din:Selin_2041 or lil:LA_2335

4. Acylamide aminohydrolase, EC 3.5.1.4
   Benzamide + H2O -> NH3 + Benzoate  (cytosol)
   Genes: lic:LIC_12392 or fbt:D770_25305 or lagg:B0E33_10030

Genes: got:AXE85_03695, lil:LA_3975, lic:LIC_11615, din:Selin_2041, lil:LA_2335, lic:LIC_12392, fbt:D770_25305, lagg:B0E33_10030